AGORA2 Clostridium butyricum DSM 10702: Propanoate metabolism
Organism: Clostridium butyricum DSM 10702
4 reactions and 6 genes.

reaction | equation | compartment | EC | gene rule | PMID
12PPDSDH: S Propane 1 2 diol dehydratase | (S)-propane-1,2-diol => H2O + Propanal | cytosol | 4.2.1.28 | - | -
OBTFL: 2-Oxobutanoate formate lyase | 2-Oxobutanoate + CoA => Formate + Propanoyl-CoA | cytosol | 2.3.1.54 | g.31994.CDS.3447 or g.31994.CDS.1581 or g.31994.CDS.3424 or g.31994.CDS.3759 | -
PTA2: Phosphate acetyltransferase | phosphate + Propanoyl-CoA => CoA + Propanoyl phosphate | cytosol | 2.3.1.8 | g.31994.CDS.1165 | -
PPAKr: Propionate kinase | ADP + Propanoyl phosphate <=> ATP + Propionate | cytosol | 2.7.2.1 | g.31994.CDS.1010 | -

Genes: g.31994.CDS.3447, g.31994.CDS.1581, g.31994.CDS.3424, g.31994.CDS.3759, g.31994.CDS.1010, g.31994.CDS.1165